Tepidimicrobiaceae_MAG_09_testmultiplegenomes (TheMEMOLab/SalmonMicrobialGenomeAtlas_SMGA): Lysine biosynthesis
Organism: an organism or community that the file does not name
8 reactions and 9 genes.
The model file names no subsystems; reactions are grouped by the subsystem or pathway that their identifiers have in BiGG, VMH, KEGG or MetaCyc, so a group may be only a fragment of its pathway.

- H2O + N6-Acetyl-LL-2,6-diaminoheptanedioate <=> Acetate + LL-2,6-Diaminoheptanedioate in the cytosol. N6 Acetyl LL 2 6 diaminoheptanedioate amidohydrolase (EC 3.5.1.47), encoded by Tepidimicrobiaceae_MAG_09__testmultiplegenomes.RAST.CDS.323.
- H2O + N-Succinyl-LL-2,6-diaminoheptanedioate <=> LL-2,6-Diaminoheptanedioate + Succinate in the cytosol. N Succinyl LL 2 6 diaminoheptanedioate amidohydrolase (EC 3.5.1.18), encoded by Tepidimicrobiaceae_MAG_09__testmultiplegenomes.RAST.CDS.1841.
- LL-2,6-Diaminoheptanedioate <=> 26dap_M in the cytosol. LL 2 6 Diaminoheptanedioate 2 epimerase (EC 5.1.1.7), encoded by Tepidimicrobiaceae_MAG_09__testmultiplegenomes.RAST.CDS.2201.
- H+ + 26dap_M => CO2 + L-Lysine in the cytosol. meso 2 6 diaminoheptanedioate carboxy lyase L lysine forming (EC 4.1.1.20), encoded by Tepidimicrobiaceae_MAG_09__testmultiplegenomes.RAST.CDS.321.
- ATP + 26dap_M + UDP-N-acetylmuramoyl-L-alanyl-D-glutamate => H+ + ADP + Phosphate + UDP-N-acetylmuramoyl-L-alanyl-D-gamma-glutamyl-meso-2,6-diaminopimelate in the cytosol. UDP N acetylmuramoyl L alanyl D glutamate L meso 2 6 diaminoheptanedioate gamma ligase ADP forming (EC 6.3.2.13), encoded by Tepidimicrobiaceae_MAG_09__testmultiplegenomes.RAST.CDS.1071 or Tepidimicrobiaceae_MAG_09__testmultiplegenomes.RAST.CDS.1658.
- ATP + D-Alanyl-D-alanine + UDP-N-acetylmuramoyl-L-alanyl-D-gamma-glutamyl-meso-2,6-diaminopimelate => H+ + ADP + Phosphate + UDP-N-acetylmuramoyl-L-alanyl-D-glutamyl-meso-2,6-diaminopimeloyl-D-alanyl-D-alanine in the cytosol. UDP N acetylmuramoyl L alanyl D glutamyl meso 2 6 diaminoheptanedioate D alanyl D alanine ligaseADP forming (EC 6.3.2.10, 6.3.2.15), encoded by Tepidimicrobiaceae_MAG_09__testmultiplegenomes.RAST.CDS.620 or Tepidimicrobiaceae_MAG_09__testmultiplegenomes.RAST.CDS.1605.
- l2a6o => H2O + H+ + 2,3,4,5-Tetrahydrodipicolinate in the cytosol. R04336 (EC 3.5.99.-), encoded by unknown gene.
- Pyruvate + L-Aspartate 4-semialdehyde <=> H2O + H+ + 2,3-Dihydrodipicolinate in the cytosol. L aspartate 4 semialdehyde hydro lyase adding pyruvate and cyclizing 2S 4S 4 hydroxy 2 3 4 5 tetrahydrodipicolinate forming (EC 4.3.3.7), encoded by Tepidimicrobiaceae_MAG_09__testmultiplegenomes.RAST.CDS.1553.

Genes: Tepidimicrobiaceae_MAG_09__testmultiplegenomes.RAST.CDS.321, Tepidimicrobiaceae_MAG_09__testmultiplegenomes.RAST.CDS.323, Tepidimicrobiaceae_MAG_09__testmultiplegenomes.RAST.CDS.1841, Tepidimicrobiaceae_MAG_09__testmultiplegenomes.RAST.CDS.2201, Tepidimicrobiaceae_MAG_09__testmultiplegenomes.RAST.CDS.1071, Tepidimicrobiaceae_MAG_09__testmultiplegenomes.RAST.CDS.1658, Tepidimicrobiaceae_MAG_09__testmultiplegenomes.RAST.CDS.620, Tepidimicrobiaceae_MAG_09__testmultiplegenomes.RAST.CDS.1605, Tepidimicrobiaceae_MAG_09__testmultiplegenomes.RAST.CDS.1553